# Phospholipid Biosynthesis CL(14:0/16:0/14:0/14:0) (SMP0592942)

Organism: Escherichia coli (strain SE11)
Category: Metabolite Pathway / Metabolic

## Summary
Phospholipids are membrane components in E. coli. The major phospholipids of E. coli are phosphatidylethanolamine, phosphatidylglycerol, and cardiolipin. All phospholipids contain sn-glycerol-3-phosphate esterified with fatty acids at the sn-1 and sn-2 positions. The reaction starts from a glycerone phosphate (dihydroxyacetone phosphate) produced in glycolysis. The glycerone phosphate is transformed into an sn-glycerol 3-phosphate (glycerol 3 phosphate) by NADPH-driven glycerol-3-phosphate dehydrogenase. sn-Glycerol 3-phosphate is transformed to a 1-acyl-sn-glycerol 3-phosphate (lysophosphatidic acid). This can be achieved by an sn-glycerol-3-phosphate acyltransferase that interacts either with a long-chain acyl-CoA or with an acyl-[acp]. The 1-acyl-sn-glycerol 3-phosphate is transformed into a 1,2-diacyl-sn-glycerol 3-phosphate (phosphatidic acid) through a 1-acylglycerol-3-phosphate O-acyltransferase. This compound is then converted into a CPD-diacylglycerol through a CTP phosphatidate cytididyltransferase. CPD-diacylglycerol can be transformed either into an L-1-phosphatidylserine or an L-1-phosphatidylglycerol-phosphate through a phosphatidylserine synthase or a phosphatidylglycerophosphate synthase, respectively. The L-1-phosphatidylserine transforms into L-1-phosphatidylethanolamine through a phosphatidylserine decarboxylase. On the other hand, L-1-phosphatidylglycerol-phosphate gets transformed into an L-1-phosphatidyl-glycerol through a phosphatidylglycerophosphatase. These 2 products combine to produce a cardiolipin and an ethanolamine. The L-1 phosphatidyl-glycerol can also interact with cardiolipin synthase resulting in a glycerol and a cardiolipin.

## References
PMID 8041620, PMID 9278503, PMID 16738553, PMID 10074094, PMID 6251087, PMID 6997313, PMID 1557036, PMID 2995358, PMID 2002065, PMID 9205837, PMID 3042771, PMID 7610040, PMID 3003065, PMID 8195097, PMID 9097040, PMID 2846511, PMID 8940025